Tryptophan metabolism - Pteropus vampyrus (Indian flying fox)
KEGG pathway pgig00380
Organism: Pteropus vampyrus (Indian flying fox) (Eukaryotes > Animals > Mammals > Chiroptera)
Projected from a reference pathway through KEGG orthologs, so not all of it need apply to this organism.
Class: Metabolism > Amino acid metabolism

Tryptophan metabolism, tryptophan => kynurenine => 2-aminomuconate (module M00038, complete in this genome):
(1) L-Tryptophan => L-Formylkynurenine. L-Tryptophan + Oxygen <=> L-Formylkynurenine (R00678, EC 1.13.11.11, 1.13.11.52). Catalysed by tryptophan 2,3-dioxygenase: TDO2 (120613436); indoleamine 2,3-dioxygenase: IDO1 (120595557), IDO2 (120595607).
(2) L-Formylkynurenine => L-Kynurenine. L-Formylkynurenine + H2O <=> Formate + L-Kynurenine (R01959, EC 3.5.1.9). Catalysed by arylformamidase: AFMID (120600295).
(3) L-Kynurenine => 3-Hydroxy-L-kynurenine. L-Kynurenine + Oxygen + NADPH + H+ <=> 3-Hydroxy-L-kynurenine + NADP+ + H2O (R01960, EC 1.14.13.9). Catalysed by kynurenine 3-monooxygenase: KMO (120619064).
(4) 3-Hydroxy-L-kynurenine => 3-Hydroxyanthranilate. 3-Hydroxy-L-kynurenine + H2O <=> 3-Hydroxyanthranilate + L-Alanine (R02668, EC 3.7.1.3). Catalysed by kynureninase: KYNU (120596829).
(5) 3-Hydroxyanthranilate => 2-Amino-3-carboxymuconate semialdehyde. 3-Hydroxyanthranilate + Oxygen <=> 2-Amino-3-carboxymuconate semialdehyde (R02665, EC 1.13.11.6). Catalysed by 3-hydroxyanthranilate 3,4-dioxygenase: HAAO (120621718).
(6) 2-Amino-3-carboxymuconate semialdehyde => 2-Aminomuconate semialdehyde. 2-Amino-3-carboxymuconate semialdehyde <=> 2-Aminomuconate semialdehyde + CO2 (R04323, EC 4.1.1.45). Catalysed by aminocarboxymuconate-semialdehyde decarboxylase: ACMSD (120611928).
(7) 2-Aminomuconate semialdehyde => 2-Aminomuconate. 2-Aminomuconate semialdehyde + NAD+ + H2O <=> 2-Aminomuconate + H+ + NADH (R03889, EC 1.2.1.32). Catalysed by aminomuconate-semialdehyde dehydrogenase: ALDH8A1 (120615823).

Melatonin biosynthesis, animals, tryptophan => serotonin => melatonin (module M00037, complete in this genome):
(1) L-Tryptophan => 5-Hydroxy-L-tryptophan. Tetrahydrobiopterin + L-Tryptophan + Oxygen <=> 5-Hydroxy-L-tryptophan + Dihydrobiopterin + H2O (R01814, EC 1.14.16.4). Catalysed by tryptophan 5-monooxygenase: TPH1 (120593610), TPH2 (120605080).
(2) 5-Hydroxy-L-tryptophan => Serotonin. 5-Hydroxy-L-tryptophan <=> Serotonin + CO2 (R02701, EC 4.1.1.28). Catalysed by aromatic-L-amino-acid/L-tryptophan decarboxylase: DDC (120602492).
(3) Serotonin => N-Acetylserotonin. Acetyl-CoA + Serotonin <=> CoA + N-Acetylserotonin (R02911, EC 2.3.1.87). Catalysed by arylalkylamine N-acetyltransferase: AANAT (120599975).
(4) N-Acetylserotonin => Melatonin. S-Adenosyl-L-methionine + N-Acetylserotonin <=> S-Adenosyl-L-homocysteine + Melatonin (R03130, EC 2.1.1.4). Catalysed by acetylserotonin O-methyltransferase: ASMT (120619045).

Further reactions:
L-Tryptophan => Tryptamine. L-Tryptophan <=> Tryptamine + CO2 (R00685, EC 4.1.1.105, 4.1.1.28). Catalysed by aromatic-L-amino-acid/L-tryptophan decarboxylase: DDC.
3-Hydroxyanthranilate => Cinnavalininate. 2 3-Hydroxyanthranilate + 4 Oxygen <=> Cinnavalininate + 2 Superoxide + 2 Hydrogen peroxide + 2 H+ (R02670, EC 1.11.1.6). Catalysed by catalase: CAT (120605775).
Indole-3-acetaldehyde => Indole-3-acetate. Indole-3-acetaldehyde + NAD+ + H2O <=> Indole-3-acetate + NADH + H+ (R02678, EC 1.2.1.3). Catalysed by aldehyde dehydrogenase (NAD+): ALDH3A2 (120589829), ALDH1B1 (120597633), ALDH16A1 (120615552), ALDH2 (120616102); aldehyde dehydrogenase family 9 member A1: ALDH9A1 (120617722); aldehyde dehydrogenase family 7 member A1: ALDH7A1 (120590904).
L-Tryptophan => Indolepyruvate. L-Tryptophan + H2O + Oxygen <=> Indolepyruvate + Ammonia + Hydrogen peroxide (R00677, EC 1.4.3.2). Catalysed by L-amino-acid oxidase: 120607388, IL4I1 (120615521).
L-Formylkynurenine => Formylanthranilate. L-Formylkynurenine + H2O <=> Formylanthranilate + L-Alanine (R03936, EC 3.7.1.3). Catalysed by kynureninase: KYNU.
Formylanthranilate => Anthranilate. Formylanthranilate + H2O <=> Formate + Anthranilate (R00988, EC 3.5.1.9). Catalysed by arylformamidase: AFMID.
L-Kynurenine => Anthranilate. L-Kynurenine + H2O <=> Anthranilate + L-Alanine (R00987, EC 3.7.1.3). Catalysed by kynureninase: KYNU.
L-Kynurenine => 4-(2-Aminophenyl)-2,4-dioxobutanoate. L-Kynurenine + 2-Oxoglutarate <=> 4-(2-Aminophenyl)-2,4-dioxobutanoate + L-Glutamate (R01956, EC 2.6.1.7). Catalysed by kynurenine---oxoglutarate transaminase / cysteine-S-conjugate beta-lyase / glutamine---phenylpyruvate transaminase: KYAT3 (120583313), KYAT1 (120601679); kynurenine/2-aminoadipate aminotransferase: AADAT (120613379).
3-Hydroxy-L-kynurenine => 4-(2-Amino-3-hydroxyphenyl)-2,4-dioxobutanoate. 3-Hydroxy-L-kynurenine + 2-Oxoglutarate <=> 4-(2-Amino-3-hydroxyphenyl)-2,4-dioxobutanoate + L-Glutamate (R04171, EC 2.6.1.7). Catalysed by kynurenine---oxoglutarate transaminase / cysteine-S-conjugate beta-lyase / glutamine---phenylpyruvate transaminase: KYAT3, KYAT1; kynurenine/2-aminoadipate aminotransferase: AADAT.
3-Hydroxykynurenamine => 4,8-Dihydroxyquinoline. 3-Hydroxykynurenamine + Oxygen <=> 4,8-Dihydroxyquinoline + Ammonia + Hydrogen peroxide (R04907, EC 1.4.3.4). Catalysed by monoamine oxidase: MAOA (120593657), MAOB (120593685).
2-Oxoadipate => Glutaryl-CoA. 2-Oxoadipate + CoA + NAD+ <=> Glutaryl-CoA + CO2 + NADH + H+ (R01933, EC 1.2.1.-). Catalysed by dihydrolipoyl dehydrogenase: DLD (120591584); 2-oxoglutarate dehydrogenase E2 component (dihydrolipoamide succinyltransferase): DLST (120619505); 2-oxoadipate dehydrogenase E1 component: DHTKD1 (120614597).
Glutaryl-CoA => Crotonoyl-CoA. Glutaryl-CoA + Electron-transferring flavoprotein <=> Crotonoyl-CoA + Reduced electron-transferring flavoprotein + CO2 (R02488, EC 1.3.8.6). Catalysed by glutaryl-CoA dehydrogenase: GCDH (120618525).
Crotonoyl-CoA => (S)-3-Hydroxybutanoyl-CoA. (S)-3-Hydroxybutanoyl-CoA <=> Crotonoyl-CoA + H2O (R03026, EC 4.2.1.17). Catalysed by enoyl-CoA hydratase: ECHS1 (120581214); enoyl-CoA hydratase / 3-hydroxyacyl-CoA dehydrogenase / 3,2-trans-enoyl-CoA isomerase: EHHADH (120592913); enoyl-CoA hydratase / long-chain 3-hydroxyacyl-CoA dehydrogenase: HADHA (120621876).
(S)-3-Hydroxybutanoyl-CoA => Acetoacetyl-CoA. (S)-3-Hydroxybutanoyl-CoA + NAD+ <=> Acetoacetyl-CoA + NADH + H+ (R01975, EC 1.1.1.35). Catalysed by 3-hydroxyacyl-CoA dehydrogenase: HADH (120591171); enoyl-CoA hydratase / 3-hydroxyacyl-CoA dehydrogenase / 3,2-trans-enoyl-CoA isomerase: EHHADH.
Acetoacetyl-CoA => Acetyl-CoA. 2 Acetyl-CoA <=> CoA + Acetoacetyl-CoA (R00238, EC 2.3.1.9). Catalysed by acetyl-CoA C-acetyltransferase: ACAT2 (120611440), ACAT1 (120619033).
5-Hydroxy-L-tryptophan => 5-Hydroxy-N-formylkynurenine. 5-Hydroxy-L-tryptophan + Oxygen <=> 5-Hydroxy-N-formylkynurenine (R02702, EC 1.13.11.52). Catalysed by indoleamine 2,3-dioxygenase: IDO1, IDO2.
5-Hydroxy-N-formylkynurenine => 5-Hydroxykynurenine. 5-Hydroxy-N-formylkynurenine + H2O <=> 5-Hydroxykynurenine + Formate (R04911, EC 3.5.1.9). Catalysed by arylformamidase: AFMID.
5-Hydroxykynurenine => 5-Hydroxykynurenamine. 5-Hydroxykynurenamine + CO2 <=> 5-Hydroxykynurenine (R04909, EC 4.1.1.28). Catalysed by aromatic-L-amino-acid/L-tryptophan decarboxylase: DDC.
5-Hydroxykynurenamine => 4,6-Dihydroxyquinoline. 5-Hydroxykynurenamine + H2O + Oxygen <=> 4,6-Dihydroxyquinoline + Ammonia + Hydrogen peroxide + H2O (R04908, EC 1.4.3.4). Catalysed by monoamine oxidase: MAOA, MAOB.
Serotonin => 5-Hydroxyindoleacetaldehyde. Serotonin + H2O + Oxygen <=> 5-Hydroxyindoleacetaldehyde + Ammonia + Hydrogen peroxide (R02908, EC 1.4.3.4). Catalysed by monoamine oxidase: MAOA, MAOB.
5-Hydroxyindoleacetaldehyde => 5-Hydroxyindoleacetate. 5-Hydroxyindoleacetaldehyde + NAD+ + H2O <=> 5-Hydroxyindoleacetate + H+ + NADH (R04903, EC 1.2.1.3). Catalysed by aldehyde dehydrogenase (NAD+): ALDH3A2, ALDH1B1, ALDH16A1, ALDH2; aldehyde dehydrogenase family 9 member A1: ALDH9A1; aldehyde dehydrogenase family 7 member A1: ALDH7A1.
5-Hydroxyindoleacetate => 5-Methoxyindoleacetate. S-Adenosyl-L-methionine + 5-Hydroxyindoleacetate <=> S-Adenosyl-L-homocysteine + 5-Methoxyindoleacetate (R04905, EC 2.1.1.4). Catalysed by acetylserotonin O-methyltransferase: ASMT.
5-Hydroxyindoleacetaldehyde => 5-Hydroxyindoleacetate. 5-Hydroxyindoleacetaldehyde + Oxygen + H2O <=> 5-Hydroxyindoleacetate + Hydrogen peroxide (R04904, EC 1.2.3.1). Catalysed by aldehyde oxidase: 120587516, AOX1 (120587727), 120587729.
Serotonin => Formyl-5-hydroxykynurenamine. Serotonin + Oxygen <=> Formyl-5-hydroxykynurenamine (R02909, EC 1.13.11.52). Catalysed by indoleamine 2,3-dioxygenase: IDO1, IDO2.
Melatonin => Formyl-N-acetyl-5-methoxykynurenamine. Melatonin + Oxygen <=> Formyl-N-acetyl-5-methoxykynurenamine (R03628, EC 1.13.11.52). Catalysed by indoleamine 2,3-dioxygenase: IDO1, IDO2.
Melatonin => 6-Hydroxymelatonin. Melatonin + [Reduced NADPH---hemoprotein reductase] + Oxygen <=> 6-Hydroxymelatonin + [Oxidized NADPH---hemoprotein reductase] + H2O (R03629, EC 1.14.14.1). Catalysed by cytochrome P450 family 1 subfamily A1: 120597850; cytochrome P450 family 1 subfamily A2: 120597823; cytochrome P450 family 1 subfamily B1: 120621764.
Tryptamine => Indole-3-acetaldehyde. Tryptamine + H2O + Oxygen <=> Indole-3-acetaldehyde + Ammonia + Hydrogen peroxide (R02173, EC 1.4.3.22, 1.4.3.4). Catalysed by monoamine oxidase: MAOA, MAOB; diamine oxidase: AOC1 (120601491).

Modules complete in this genome:
Melatonin biosynthesis, animals, tryptophan => serotonin => melatonin (M00037)
Tryptophan metabolism, tryptophan => kynurenine => 2-aminomuconate (M00038)
NAD biosynthesis, tryptophan => quinolinate => NAD (M00912)
